# Cardiolipin Biosynthesis CL(8:0/a-15:0/i-16:0/i-24:0) (PW573946)

Organism: Bos taurus
Category: Metabolic
Propagated by homology from PW365152

## Summary
Cardiolipin (CL) is an important component of the inner mitochondrial membrane where it constitutes about 20% of the total lipid composition. It is essential for the optimal function of numerous enzymes that are involved in mitochondrial energy metabolism (Wikipedia). Cardiolipin biosynthesis occurs mainly in the mitochondria, but there also exists an alternative synthesis route for CDP-diacylglycerol that takes place in the endoplasmic reticulum. This second route may supplement this pathway. All membrane-localized enzymes are coloured dark green in the image. First, dihydroxyacetone phosphate (or glycerone phosphate) from glycolysis is used by the cytosolic enzyme glycerol-3-phosphate dehydrogenase [NAD(+)] to synthesize sn-glycerol 3-phosphate. Second, the mitochondrial outer membrane enzyme glycerol-3-phosphate acyltransferase esterifies an acyl-group to the sn-1 position of sn-glycerol 3-phosphate to form 1-acyl-sn-glycerol 3-phosphate (lysophosphatidic acid or LPA). Third, the enzyme 1-acyl-sn-glycerol-3-phosphate acyltransferase converts LPA into phosphatidic acid (PA or 1,2-diacyl-sn-glycerol 3-phosphate) by esterifying an acyl-group to the sn-2 position of the glycerol backbone. PA is then transferred to the inner mitochondrial membrane to continue cardiolipin synthesis. Fourth, magnesium-dependent phosphatidate cytidylyltransferase catalyzes the conversion of PA into CDP-diacylglycerol. Fifth, CDP-diacylglycerol--glycerol-3-phosphate 3-phosphatidyltransferase synthesizes phosphatidylglycerophosphate (PGP). Sixth, phosphatidylglycerophosphatase and protein-tyrosine phosphatase dephosphorylates PGP to form phosphatidylglycerol (PG). Last, cardiolipin synthase catalyzes the synthesis of cardiolipin by transferring a phosphatidyl group from a second CDP-diacylglycerol to PG. It requires a divalent metal cation cofactor.

## Reactions among these elements
1. Dihydroxyacetone phosphate + NADH => Glycerol 3-phosphate + NAD; enzyme: Glycerol-3-phosphate dehydrogenase [NAD(+)], cytoplasmic (GPD1)
2. Octanoyl-CoA + Glycerol 3-phosphate => Coenzyme A + LysoPA(8:0/0:0); enzyme: Glycerol-3-phosphate acyltransferase (GNPAT)
3. LysoPA(8:0/0:0) + Anteisopentadecanoyl-CoA => Coenzyme A + PA(8:0/a-15:0); enzyme: 1-Acyl-sn-glycerol-3-phosphate acyltransferase epsilon

## Proteins
Glycerol-3-phosphate dehydrogenase [NAD(+)], cytoplasmic (GPD1, Q5EA88); Glycerol-3-phosphate dehydrogenase [NAD(+)], cytoplasmic (GPD1, Q2HJE6); Phosphatidate cytidylyltransferase 2 (CDS2, A0JNC1); CDP-diacylglycerol--glycerol-3-phosphate 3-phosphatidyltransferase, mitochondrial (PGS1, Q2KJ28); Glycerol-3-phosphate acyltransferase; 1-Acyl-sn-glycerol-3-phosphate acyltransferase epsilon; Phosphatidylglycerophosphatase and protein-tyrosine phosphatase 1; Cardiolipin synthase

## Genes in the diagram
GPAM, AGPAT4, PTPMT1, CRLS1

## Metabolites
Anteisopentadecanoyl-CoA; CDP-DG(i-16:0/i-24:0); Coenzyme A; Cytidine monophosphate; Cytidine triphosphate; Dihydroxyacetone phosphate; Glycerol 3-phosphate; Hydrogen Ion; LysoPA(8:0/0:0); NAD; NADH; Octanoyl-CoA; PA(8:0/a-15:0); PG(16:0/16:0); Phosphate; Pyrophosphate; Water